Pathway: Ascorbate and aldarate metabolism - Bordetella genomosp. 13
KEGG pathway bgm00053
Organism: Bordetella genomosp. 13 (Prokaryotes > Bacteria > Betaproteobacteria > Bordetella)
Projected from a reference pathway through KEGG orthologs, so not all of it need apply to this organism.
Only part of this genome's gene assignments is listed here.
Class: Metabolism > Carbohydrate metabolism

Reactions:
  UDP-glucose => UDP-glucuronate. UDP-glucose + H2O + 2 NAD+ <=> UDP-glucuronate + 2 NADH + 2 H+ (R00286, EC 1.1.1.22). Catalysed by UDPglucose 6-dehydrogenase: CAL15_01140.
  L-Gulonate <=> L-Gulono-1,4-lactone. L-Gulono-1,4-lactone + H2O <=> L-Gulonate (R02933, EC 3.1.1.17). Catalysed by gluconolactonase: CAL15_12585, CAL15_14745.
  D-Glucuronolactone <=> D-Glucarate. D-Glucuronolactone + NAD+ + 2 H2O <=> D-Glucarate + NADH + H+ (R02957, EC 1.2.1.3). Catalysed by aldehyde dehydrogenase (NAD+): CAL15_00635, CAL15_12020.
  D-Glucarate <=> 5-Dehydro-4-deoxy-D-glucarate. D-Glucarate <=> 5-Dehydro-4-deoxy-D-glucarate + H2O (R02752, EC 4.2.1.40). Catalysed by glucarate dehydratase: CAL15_17105.
  2,5-Dioxopentanoate <=> 2-Oxoglutarate. 2,5-Dioxopentanoate + NADP+ + H2O <=> 2-Oxoglutarate + NADPH + H+ (R00264, EC 1.2.1.3). Catalysed by aldehyde dehydrogenase (NAD+): CAL15_00635, CAL15_12020.
  D-Glucarate <=> 2-Dehydro-3-deoxy-D-glucarate. D-Glucarate <=> 2-Dehydro-3-deoxy-D-glucarate + H2O (R08056, EC 4.2.1.40). Catalysed by glucarate dehydratase: CAL15_17105.
  L-Arabinonate <=> 2-Dehydro-3-deoxy-L-arabinonate. L-Arabinonate <=> 2-Dehydro-3-deoxy-L-arabinonate + H2O (R02522, EC 4.2.1.25). Catalysed by L-arabonate dehydrase: CAL15_12830.
